KBase model GCF_000397205.1: Exchange and demand reactions
Organism: Pseudomonas protegens CHA0
131 reactions.

Boundary reactions, extracellular space, leaves the system: Gly-Gln; L-Serine; Amylotriose; BET; Gly-Cys; D-Alanine; L-Aspartate; GABA; Cytosine; D-Mannitol; Ubiquinone-8; L-methionine R-oxide; Sulfoacetate; hexanesulfonate; Acetoacetate; Gly-Met; Taurine; Spermidine; Maltohexaose; L-Cysteate; gly-asp-L; Vitamin B12; N-Acetyl-D-glucosamine; Fumarate; Butyrate; Gly-Phe; Ornithine; Thyminose; Glycerol-3-phosphate; Isethionate; Thiamin; D-Methionine; Sorbitol; Hg2+; Sucrose; Maltose; Nitrite; MOPS; Ala-His; Uracil; Ursin; Cys-Gly; H2S2O3; L-Malate; L-Valine; Ala-Gln; Cd2+; Cbl; L-alanylglycine; Ala-Leu; L-Methionine S-oxide; L-Glutamate; GLUM; L-Histidine; Pb; L-Methionine; Allantoin; Arsenate; CO2; Succinate; Vitamin B12r; L-Arginine; Gly-Tyr; (R)-3-Hydroxybutanoate; ala-L-asp-L; Gly-Leu; methanesulfonate; ala-L-glu-L; L-Lysine; Nitrate; gly-glu-L; met-L-ala-L; Malonate; ocdca; L-Tyrosine; Palmitate; L-Tryptophan; Aminoethanol; L-Leucine; Ubiquinol-8; 4-Hydroxy-benzylalcohol; D-Ribose; Arsenite; gly-pro-L; Myristic acid; Glycerol; PPi; Putrescine; TRHL; L-Proline; ethanesulfonate; Glycine; Salicin; L-Isoleucine; Dulcose; D-Mannose; L-Phenylalanine; L-Lactate; XAN; 2-Oxoglutarate; Nicotinamide ribonucleotide; HYXN; D-Serine; butanesulfonate; Choline; Urea; ala-L-Thr-L; Fe(III)dicitrate; gly-asn-L; Citrate; D-Fructose.
Boundary reactions, extracellular space, both ways: Ca2+; O2; H+; Sulfate; Mn2+; Cl-; fe3; K+; Co2+; Phosphate; Cu2+; Zn2+; Mg; D-Glucose; NH3; Na+; H2O.
Boundary reactions, cytosol, leaves the system: Biomass; glycogen(n-1); S-Adenosyl-4-methylthio-2-oxobutanoate.